Reactions with no subsystem in Bradyrhizobium japonicum USDA 6
Subsystem of Path2Models BMID000000141451, a genome-scale metabolic model of Bradyrhizobium japonicum USDA 6. It holds 21 reactions and 76 genes.

- AH2 + fumarate(2-) <-> succinate(2-) + an oxidized electron acceptor in the intracellular. succinate:acceptor oxidoreductase (EC 1.3.99.1), encoded by BJ6T_04820 or BJ6T_04830 or BJ6T_04840 or BJ6T_04850.
- H(+) + thioredoxin + trioxidosulfanidosulfate(1-) + O-acetyl-L-serine zwitterion <-> thioredoxin disulfide + acetate + L-cysteine zwitterion + HSO(3)(-) in the intracellular. O3-acetyl-L-serine:thiosulfate 2-amino-2-carboxyethyltransferase (reducing, L-cysteine-forming) (EC 2.5.1.47, 2.5.1.49, 4.2.99.8), encoded by BJ6T_02540 or BJ6T_50430 or BJ6T_53350 or BJ6T_61010 or BJ6T_02600 or BJ6T_12970 or BJ6T_47210.
- citrate <-> acetate + oxaloacetate in the intracellular. citrate oxaloacetate-lyase (forming acetate from the pro-S carboxymethyl group of citrate) (EC 4.1.3.6), encoded by BJ6T_04680 or BJ6T_15740 or BJ6T_26200 or BJ6T_49110 or BJ6T_01950 or BJ6T_01960 or BJ6T_48720.
- prop-2-ynal + pyrroloquinoline quinol(3-) <-> prop-2-yn-1-ol + pyrroloquinoline quinone in the intracellular. R05062 (EC 1.1.2.8, 1.1.99.8), encoded by BJ6T_34810 or BJ6T_34960 or BJ6T_73570.
- 2 H2O + formaldehyde <-> methanol + hydrogen peroxide in the intracellular. methanol:hydrogen-peroxide oxidoreductase (EC 1.11.1.21, 1.11.1.6, 1.11.1.7), encoded by BJ6T_12010 or BJ6T_62510 or BJ6T_63010 or BJ6T_07820.
- H2O + cystathionine <-> homocysteine zwitterion + NH4(+) + pyruvate in the intracellular. Cystathionine L-homocysteine-lyase (deaminating) (EC 4.4.1.8), encoded by BJ6T_53400.
- pyruvate + 2-Hydroxyethyl-ThPP <-> H(+) + 2-acetyllactate + Thiamine diphosphate in the intracellular. 2-Acetolactate pyruvate-lyase (carboxylating) (EC 2.2.1.6), encoded by BJ6T_21610 or BJ6T_25960 or BJ6T_29310 or BJ6T_29330 or BJ6T_57960 or BJ6T_66540 or BJ6T_68000.
- CoA + pyruvate + NAD(+) <-> NADH(2-) + CO(2) + acetyl-CoA(4-) in the intracellular. pyruvate:NAD+ 2-oxidoreductase (CoA-acetylating) (EC 1.2.1.-, 1.2.1.51, 1.2.4.1, 1.8.1.4, 2.3.1.12), encoded by BJ6T_04180 or BJ6T_49280 or BJ6T_49290 or BJ6T_49320 or BJ6T_49340 or BJ6T_69470.
- acetyl-CoA(4-) + Carboxybiotin-carboxyl-carrier protein <-> malonyl-CoA(5-) + Holo-[carboxylase] in the intracellular. Acetyl-CoA:carbon-dioxide ligase (ADP-forming) (EC 6.4.1.2), encoded by BJ6T_02050 or BJ6T_07440 or BJ6T_55190 or BJ6T_55200.
- ATP + bicarbonate + Holo-[carboxylase] <-> Carboxybiotin-carboxyl-carrier protein + ADP + phosphate in the intracellular. biotin-carboxyl-carrier-protein:carbon-dioxide ligase (ADP-forming) (EC 6.3.4.14), encoded by BJ6T_55200 or BJ6T_02050 or BJ6T_07440 or BJ6T_55190.
- 5,6,7,8-tetrahydrosarcinapterin + acetyl-CoA(4-) <-> 5-methyltetrahydrosarcinapterin(4-) + CoA + carbon monoxide(1+) in the intracellular. Tetrahydrosarcinapterin + Acetyl-CoA <=> 5-Methyl-H4SPT + CoA + CO (EC 2.3.1.-), encoded by BJ6T_02950 or BJ6T_02970 or BJ6T_18410 or BJ6T_18420 or BJ6T_34560 or BJ6T_34570 or BJ6T_40690 or BJ6T_40700 or BJ6T_63700.
- CoA + 2-oxoglutarate + NAD(+) <-> NADH(2-) + CO(2) + succinyl-CoA(5-) in the intracellular. 2-Oxoglutarate dehydrogenase complex (EC 1.2.1.52, 1.2.4.2, 1.8.1.4, 2.3.1.61), encoded by BJ6T_04180 or BJ6T_04200 or BJ6T_04210 or BJ6T_26760 or BJ6T_26770 or BJ6T_49340.
- 2 H(+) + 2-oxoglutarate + Enzyme N6-(lipoyl)lysine <-> CO(2) + [Dihydrolipoyllysine-residue succinyltransferase] S-succinyldihydrolipoyllysine in the intracellular. 2-oxoglutarate:[dihydrolipoyllysine-residue succinyltransferase]-lipoyllysine 2-oxidoreductase (decarboxylating, acceptor-succinylating) (EC 1.2.4.2), encoded by BJ6T_04180 or BJ6T_04200 or BJ6T_04210 or BJ6T_26760 or BJ6T_26770 or BJ6T_49340.
- H(+) + formate <-> CO(2) + H2 in the intracellular. R09094, encoded by BJ6T_06920 or BJ6T_15610 or BJ6T_15620 or BJ6T_15630 or BJ6T_66270 or BJ6T_66280 or BJ6T_66290 or BJ6T_66310 or BJ6T_75220.
- NAD(+) + (2R,3S)-3-isopropylmalate(2-) <-> NADH(2-) + CO(2) + 4-methyl-2-oxopentanoate in the intracellular. RXN-13158.c (EC 1.1.1.85), encoded by BJ6T_03720 or BJ6T_04740 or BJ6T_69880 or BJ6T_70370.
- 3 H(+) + 2 NADH(2-) + L-histidine zwitterion <-> L-histidinol(1+) + H2O + 2 NAD(+) in the intracellular. L-Histidinol:NAD+ oxidoreductase (EC 1.1.1.23), encoded by BJ6T_13280.
- isocitrate(3-) <-> citrate in the intracellular. citrate hydroxymutase (EC 4.2.1.3), encoded by BJ6T_04350.
- (2S)-2-isopropylmalate(2-) <-> (2R,3S)-3-isopropylmalate(2-) in the intracellular. 3-isopropylmalate dehydratase (EC 4.2.1.33), encoded by BJ6T_03740 or BJ6T_04550 or BJ6T_03730 or BJ6T_04640.
- glycine + L-tyrosine zwitterion + L-aspartate(1-) + L-lysinium(1+) + L-threonine zwitterion + L-isoleucine zwitterion + L-leucine zwitterion + L-valine zwitterion + L-argininium(1+) + L-asparagine zwitterion + glutamate(1-) + L-glutamine zwitterion + L-proline + L-histidine zwitterion + L-alanine zwitterion + L-serine + L-cysteine zwitterion + L-methionine zwitterion + L-phenylalanine + L-tryptophan zwitterion + AMP + GMP(3-) + CMP + UMP(2-) + dAMP + dGMP(2-) + dCMP(2-) + dTMP + glycogen + ATP -> ADP + phosphate + biomass in the biomass. BIOMASS_REACTION, no gene assigned.
- 2-iminoacetate + C15815 + L-tyrosine zwitterion <-> 4-methyl-5-(2-phosphonatooxyethyl)thiazole(2-) in the intracellular. R07465, encoded by BJ6T_27690.
- 4-methyl-5-(2-phosphonatooxyethyl)thiazole(2-) <-> C15815 + 1-deoxy-D-xylulose 5-phosphate(2-) + L-tyrosine zwitterion in the intracellular. R07464, encoded by BJ6T_27690.